Inositol catabolism in Lactiplantibacillus plantarum WCFS1
Subsystem of Lactobacillus_plantarum_WCFS1_SEED_model (yw595/SEED), a genome-scale metabolic model of Lactiplantibacillus plantarum WCFS1. It holds 3 reactions and 2 genes.

reaction | equation | compartment | EC | gene rule | PMID
myo-Inositol 4-phosphate phosphahydrolase | H2O + Inositol 4-phosphate -> Phosphate + H+ + L-Inositol | cytosol | 3.1.3.25 | peg.1788 | -
1D-myo-Inositol 3-phosphate phosphahydrolase | H2O + Inositol 3-phosphate -> Phosphate + H+ + L-Inositol | cytosol | 3.1.3.25 | peg.1788 | -
2,4,6/3,5-Pentahydroxycyclohexanone hydro-lyase | 2-Inosose -> H2O + DKDI | cytosol | 4.2.1.44 | peg.2940 | -

Genes: peg.1788, peg.2940